The Consensus Genome-Scale Metabolic Model of Yeast (hongzhonglu/digital_cell_course): Transport [c, v]
Organism: Saccharomyces cerevisiae S288C
36 reactions and 10 genes.

- ATP [cytoplasm] + glutathione [cytoplasm] + H2O [cytoplasm] → ADP [cytoplasm] + glutathione [vacuole] + H+ [cytoplasm] + phosphate [cytoplasm]. reduced glutathione via ABC system, encoded by YCF1 [YDR135C]. PMID 9729482. MetaNetX MNXR100447.
- glutathione [cytoplasm] ⇌ glutathione [vacuole]. glutathione transport, encoded by YCF1 [YDR135C] or BPT1 [YLL015W]. PMID 10790694. MetaNetX MNXR100449.
- glycogen [cytoplasm] → glycogen [vacuole]. glycogen vacuolar 'transport' via autophagy, no gene assigned. PMID 11486014. MetaNetX MNXR100211.
- H+ [vacuole] + L-asparagine [vacuole] → H+ [cytoplasm] + L-asparagine [cytoplasm]. L-aspartate transport, encoded by AVT3 [YKL146W] or AVT4 [YNL101W]. PMID 11274162. MetaNetX MNXR96066.
- H+ [vacuole] + L-aspartate [vacuole] → H+ [cytoplasm] + L-aspartate [cytoplasm]. L-aspartate transport, encoded by AVT6 [YER119C]. PMID 11274162. MetaNetX MNXR96106.
- H+ [vacuole] + L-glutamate [vacuole] → H+ [cytoplasm] + L-glutamate [cytoplasm]. L-glutamate transport, encoded by AVT6 [YER119C]. PMID 11274162. MetaNetX MNXR100300.
- H+ [vacuole] + L-glutamine [vacuole] → H+ [cytoplasm] + L-glutamine [cytoplasm]. L-glutamine transport, encoded by AVT3 [YKL146W] or AVT4 [YNL101W]. PMID 11274162. MetaNetX MNXR100260.
- H+ [vacuole] + L-isoleucine [vacuole] → H+ [cytoplasm] + L-isoleucine [cytoplasm]. L-isoleucine transport, encoded by AVT3 [YKL146W] or AVT4 [YNL101W]. PMID 11274162. MetaNetX MNXR100822.
- H+ [vacuole] + L-leucine [vacuole] → H+ [cytoplasm] + L-leucine [cytoplasm]. L-leucine transport, vacuoluar, encoded by AVT3 [YKL146W] or AVT4 [YNL101W]. PMID 11274162. MetaNetX MNXR101055.
- H+ [vacuole] + L-tyrosine [vacuole] → H+ [cytoplasm] + L-tyrosine [cytoplasm]. L-tyrosine transport, encoded by AVT3 [YKL146W] or AVT4 [YNL101W]. PMID 11274162. MetaNetX MNXR105003.
- H+ [vacuole] + putrescine [cytoplasm] ⇌ H+ [cytoplasm] + putrescine [vacuole]. putrescine transport, encoded by TPO1 [YLL028W] or TPO4 [YOR273C]. PMID 11171066. MetaNetX MNXR103341.
- H+ [vacuole] + spermidine [cytoplasm] ⇌ H+ [cytoplasm] + spermidine [vacuole]. spermidine transport, encoded by TPO1 [YLL028W] or TPO4 [YOR273C]. PMID 11171066. MetaNetX MNXR104497.
- H+ [vacuole] + spermine [cytoplasm] ⇌ H+ [cytoplasm] + spermine [vacuole]. spermine transport, encoded by TPO2 [YGR138C] or TPO1 [YLL028W] or TPO4 [YOR273C] or TPO3 [YPR156C]. PMID 11171066. MetaNetX MNXR104501.
- H+ [cytoplasm] ⇌ H+ [vacuole]. H+ diffusion, no gene assigned. MetaNetX MNXR100765.
- trehalose [cytoplasm] ⇌ trehalose [vacuole]. trehalose vacuolar transport, no gene assigned. MetaNetX MNXR104933.
- H2O [cytoplasm] ⇌ H2O [vacuole]. water diffusion, no gene assigned. MetaNetX MNXR98641.
- H2O [vacuole] + Ca(2+) [cytoplasm] + ATP [vacuole] → H+ [vacuole] + phosphate [vacuole] + Ca(2+) [vacuole] + ADP [vacuole]. Calcium-transporting ATPase 2 (EC 3.6.3.8) (Vacuolar Ca(2+)-ATPase), encoded by PMC1 [YGL006W]. added after new annotation (PR #142)
- H+ [cytoplasm] + Ala-Glu [cytoplasm] ⇌ H+ [vacuole] + Ala-Glu [vacuole]. L-alanyl-L-glutamate transport in via proton symport, no gene assigned. MetaNetX MNXR101006. added after the Biolog update (PR #149); rhea:35131;Ala-Glu_N Source
- H+ [cytoplasm] + Ala-Thr [cytoplasm] ⇌ H+ [vacuole] + Ala-Thr [vacuole]. Ala-Thr transport via proton symport, no gene assigned. added after the Biolog update (PR #149); Ala-Thr_N Source
- H+ [cytoplasm] + Gly-Met [cytoplasm] ⇌ H+ [vacuole] + Gly-Met [vacuole]. Gly-Met transport via proton symport, no gene assigned. MetaNetX MNXR137072. added after the Biolog update (PR #149); seed:rxn12552;Gly-Met_N Source
- H+ [cytoplasm] + Gly-Gln [cytoplasm] ⇌ H+ [vacuole] + Gly-Gln [vacuole]. Gly-Gln transport via proton symport, no gene assigned. MetaNetX MNXR137074. added after the Biolog update (PR #149); seed:rxn12555;Gly-Gln_N Source
- H+ [cytoplasm] + Ala-Gln [cytoplasm] ⇌ H+ [vacuole] + Ala-Gln [vacuole]. Ala-Gln transport via proton symport, no gene assigned. MetaNetX MNXR137087. added after the Biolog update (PR #149); seed:rxn12568;Ala-Gln_N Source
- H+ [cytoplasm] + Ala-His [cytoplasm] ⇌ H+ [vacuole] + Ala-His [vacuole]. Ala-His transport via proton symport, no gene assigned. MetaNetX MNXR137107. added after the Biolog update (PR #149); seed:rxn12594;Ala-His_N Source
- H+ [cytoplasm] + Ala-Asp [cytoplasm] ⇌ H+ [vacuole] + Ala-Asp [vacuole]. ala-L-asp-L transport via proton symport, no gene assigned. MetaNetX MNXR137135. added after the Biolog update (PR #149); seed:rxn12628;Ala-Asp_N Source
- H+ [cytoplasm] + Gly-Glu [cytoplasm] ⇌ H+ [vacuole] + Gly-Glu [vacuole]. Gly-Glu transport via proton symport (cytosol to vacuole), no gene assigned. added after the Biolog update (PR #149); Gly-Glu_N Source
- L-methionine [cytoplasm] ⇌ L-methionine [vacuole]. L-methionine transport, vacuoluar, no gene assigned. added after the Biolog update (PR #149); L-methionine_N Source
- L-threonine [cytoplasm] ⇌ L-threonine [vacuole]. L-threonine transport, vacuoluar, no gene assigned. added after the Biolog update (PR #149); L-threonine_N Source
- H+ [cytoplasm] + Met-Ala [cytoplasm] ⇌ H+ [vacuole] + Met-Ala [vacuole]. Met-Ala transport via proton symport (cytosol to vacuole), no gene assigned. added after the Biolog update (PR #149); Met-Ala_N Source
- H+ [cytoplasm] + Ala-Leu [cytoplasm] ⇌ H+ [vacuole] + Ala-Leu [vacuole]. Ala-Leu transport via proton symport (cytosol to vacuole), no gene assigned. added after the Biolog update (PR #149); Ala-Leu_N Source
- H+ [cytoplasm] + Ala-Gly [cytoplasm] ⇌ H+ [vacuole] + Ala-Gly [vacuole]. L-alanylglycine transport via proton antiport, no gene assigned. MetaNetX MNXR137133. added after the Biolog update (PR #149); seed:rxn12625;Ala-Gly_N Source
- H+ [cytoplasm] + Gly-Asn [cytoplasm] ⇌ H+ [vacuole] + Gly-Asn [vacuole]. Gly-Asn transport via proton symport, no gene assigned. added after the Biolog update (PR #149); Gly-Asn_N Source
- H+ [cytoplasm] + L-alanine [cytoplasm] ⇌ H+ [vacuole] + L-alanine [vacuole]. L-alanine transport in via proton symport, no gene assigned. MetaNetX MNXR95704. added after the Biolog update (PR #149); rhea:29443;L-alanine_N Source
- H+ [cytoplasm] + L-glycine [cytoplasm] ⇌ H+ [vacuole] + L-glycine [vacuole]. Glycine transport (vacuole), no gene assigned. MetaNetX MNXR100368. added after the Biolog update (PR #149); rhea:28899;L-glycine_N Source
- ATP [cytoplasm] + ADP [vacuole] ⇌ ADP [cytoplasm] + ATP [vacuole]. ATP transport (EC 2.7.4.6), no gene assigned. MetaNetX MNXR96123. added after Gapfilling (PR #185); rhea:34999; unknown transporter
- D-mannose 6-phosphate [cytoplasm] ⇌ D-mannose 6-phosphate [vacuole]. D-mannose 6-phosphate transport, no gene assigned. MetaNetX MNXR101385. added after Gapfilling (PR #185); seed:rxn08880; unknown transporter
- H+ [vacuole] + polyphosphate [vacuole] ⇌ H+ [cytoplasm] + polyphosphate [cytoplasm]. polyphosphate transport, v-c, no gene assigned. Volatile esters and polyphosphate curation (PR #337)